Pathway: Biosynthesis of various plant secondary metabolites - Brevundimonas sp. 'scallop'
KEGG pathway bres00999
Organism: Brevundimonas sp. 'scallop' (Prokaryotes > Bacteria > Alphaproteobacteria > Brevundimonas)
Derived from the reference map by orthology, which does not show that the pathway is active here.
Class: Metabolism > Biosynthesis of other secondary metabolites

Reactions:
* L-Methionine => S-Adenosyl-L-methionine. Orthophosphate + Diphosphate + S-Adenosyl-L-methionine <=> ATP + L-Methionine + H2O (R00177, EC 2.5.1.6). Catalysed by S-adenosylmethionine synthetase: E4341_15210.
* cis-beta-D-Glucosyl-2-hydroxycinnamate => cis-2-Hydroxycinnamate. cis-beta-D-Glucosyl-2-hydroxycinnamate + H2O <=> cis-2-Hydroxycinnamate + D-Glucose (R04998, EC 3.2.1.21). Catalysed by beta-glucosidase: E4341_14485, E4341_12065.
* 3-Dehydroshikimate => 3,5-Dehydroshikimate. 3-Dehydroshikimate + NADP+ <=> 3,5-Dehydroshikimate + NADPH + H+ (R12885, EC 1.1.1.25). Catalysed by shikimate dehydrogenase: E4341_01735.
